Carotenoid biosynthesis in Acidaminococcus fermentans (metagenomic species pangenome msp_0696)
Subsystem of Gut microbiome atlas model msp_0696, a genome-scale metabolic model of Acidaminococcus fermentans (metagenomic species pangenome msp_0696). It holds 5 reactions.
The model file names no subsystems; reactions are grouped by the subsystem or pathway that their identifiers have in BiGG, VMH, KEGG or MetaCyc, so a group may be only a fragment of its pathway.

reaction | equation | compartment | EC | gene rule | PMID
rxn07352 | S-Adenosyl-L-methionine + 3,4-Dehydrorhodopin -> S-Adenosyl-homocysteine + H+ + Anhydrorhodovibrin | cytosol | 2.1.1.- | - | -
rxn07355 | S-Adenosyl-L-methionine + Hydroxyspirilloxanthin -> S-Adenosyl-homocysteine + H+ + Spirilloxanthin | cytosol | 2.1.1.- | - | -
rxn07358 | S-Adenosyl-L-methionine + Rhodopin -> S-Adenosyl-homocysteine + H+ + 3,4-Dihydroanhydrorhodovibrin | cytosol | 2.1.1.- | - | -
rxn07360 | S-Adenosyl-L-methionine + 3',4'-Dihydrorhodovibrin -> S-Adenosyl-homocysteine + H+ + 3,4,3',4'-Tetrahydrospirilloxanthin | cytosol | 2.1.1.- | - | -
rxn07366 | S-Adenosyl-L-methionine + Demethylspheroidene -> S-Adenosyl-homocysteine + H+ + Spheroidene | cytosol | 2.1.1.- | - | -